Nitrotoluene degradation in Clostridiales bacterium UBA4224 (metagenomic species pangenome msp_0450)
Subsystem of Gut microbiome atlas model msp_0450, a genome-scale metabolic model of Clostridiales bacterium UBA4224 (metagenomic species pangenome msp_0450). It holds 3 reactions.
The model file names no subsystems; reactions are grouped by the subsystem or pathway that their identifiers have in BiGG, VMH, KEGG or MetaCyc, so a group may be only a fragment of its pathway.

- 2 NADPH + 2 H+ + Trinitrotoluene -> H2O + 2 NADP + 4-Hydroxylamino-2,6-dinitrotoluene in the cytosol. rxn07804 (EC 1.-.-.-), no gene assigned.
- 2 NADH + 2 H+ + Trinitrotoluene -> H2O + 2 NAD + 4-Hydroxylamino-2,6-dinitrotoluene in the cytosol. rxn07807 (EC 1.-.-.-), no gene assigned.
- 2 NADH + 2 H+ + Trinitrotoluene <-> H2O + 2 NAD + 2-Hydroxylamino-4,6-dinitrotoluene in the cytosol. rxn07832 (EC 1.-.-.-), no gene assigned.